A KEGG organism pathway
Organism: Aeromonas hydrophila subsp. hydrophila ATCC 7966 (Prokaryotes > Bacteria > other Gammaproteobacteria > Aeromonas)
Genes are placed on KEGG's reference pathway by orthology. The organism may not use every step.

Genes:
- nth (AHA_2640): endonuclease III [K10773; EC 3.2.2.-, 4.2.99.18]
- ung (AHA_3142): uracil-DNA glycosylase [K03648; EC 3.2.2.27]
- mutY (AHA_3787): A/G-specific adenine glycosylase [K03575; EC 3.2.2.31]
- mutM (AHA_0164): formamidopyrimidine-DNA glycosylase [K10563; EC 3.2.2.23, 4.2.99.18]
- AHA_1046: helix-turn-helix, AraC type:HhH-GPD:Ada, metal-binding:AlkA, N-terminal [K13529; EC 3.2.2.21]
- AHA_0129: DNA-3-methyladenine glycosylase I [K01246; EC 3.2.2.20]
- xth (AHA_2958): exodeoxyribonuclease III [K01142; EC 3.1.11.2]
- AHA_2097: endonuclease IV [K01151; EC 3.1.21.2]
- polA (AHA_0196): DNA polymerase I [K02335; EC 2.7.7.7]
- recJ (AHA_3270): single-stranded-DNA-specific exonuclease RecJ [K07462; EC 3.1.-.-]
- ligA (AHA_1229): DNA ligase, NAD-dependent [K01972; EC 6.5.1.2]

Name of this pathway: Base excision repair - Aeromonas hydrophila subsp. hydrophila ATCC 7966
KEGG pathway aha03410
Class: Genetic Information Processing > Replication and repair

Base excision repair (BER) is the predominant DNA damage repair pathway for the processing of small base lesions, derived from oxidation and alkylation damages. BER is normally defined as DNA repair initiated by lesion-specific DNA glycosylases and completed by either of the two sub-pathways: short-patch BER where only one nucleotide is replaced and long-patch BER where 2-13 nucleotides are replaced. Each sub-pathway of BER relies on the formation of protein complexes that assemble at the site of the DNA lesion and facilitate repair in a coordinated fashion. This process of complex formation appears to provide an increase in specificity and efficiency to the BER pathway, thereby facilitating the maintenance of genome integrity by preventing the accumulation of highly toxic repair intermediates.
